L-methionine biosynthesis I in an organism or community that the file does not name
Subsystem of PJ (cumbof/muODE), a genome-scale metabolic model of an organism or community that the file does not name. It holds 20 reactions and 7 genes.

1. Succinyl-CoA:L-homoserine O-succinyltransferase (rxn01304_c0), EC 2.3.1.46
   Succinyl-CoA + L-Homoserine -> CoA + O-Succinyl-L-homoserine  (cytosol)
   Genes: CP102285_1_1873
   KEGG R01777; MetaNetX MNXR100741

2. O-Succinyl-L-homoserine succinate-lyase (adding cysteine) (rxn01816_c0), EC 2.5.1.48
   H+ + Succinate + Cystathionine <-> L-Cysteine + O-Succinyl-L-homoserine  (cytosol)
   Genes: CP102285_1_3331 or CP102285_1_3826
   KEGG R02508; MetaNetX MNXR107552

3. L-Cysteine hydrogen-sulfide-lyase (deaminating; pyruvate-forming) (rxn00566_c0), EC 4.4.1.13
   H2O + L-Cysteine -> H+ + Pyruvate + NH3 + H2S  (cytosol)
   Genes: CP102285_1_1007 or CP102285_1_1215 or CP102285_1_2562 or CP102285_1_3331 or CP102285_1_3826
   KEGG R00782; MetaNetX MNXR96994

4. L-Cystine L-Cysteine-lyase (deaminating) (rxn01735_c0), EC 4.4.1.13
   H2O + L-Cystine <-> Pyruvate + NH3 + Thiocysteine  (cytosol)
   Genes: CP102285_1_1007 or CP102285_1_1215 or CP102285_1_2562 or CP102285_1_3331 or CP102285_1_3826
   KEGG R02408; MetaNetX MNXR96943

5. O4-succinyl-L-homoserine:hydrogen sulfide S-(3-amino-3-carboxypropyl)transferase (rxn05957_c0), EC 2.5.1.48
   H2S + O-Succinyl-L-homoserine <-> Homocysteine + Succinate  (cytosol)
   Genes: CP102285_1_3331 or CP102285_1_3826
   KEGG R01288; MetaNetX MNXR104382

6. O4-succinyl-L-homoserine:L-selenocysteine Se-(3-amino-3-carboxypropyl)transferase (rxn03383_c0), EC 2.5.1.48
   Selenocysteine + O-Succinylhomoserine <-> H+ + Succinate + Selenocystathionine  (cytosol)
   Genes: CP102285_1_3331 or CP102285_1_3826

7. O-Succinyl-L-homoserine succinate-lyase (adding cysteine) (rxn15395_c0), EC 2.5.1.48
   L-Cysteine + O-Succinyl-L-homoserine <-> H+ + Succinate + (2R)-2-azaniumyl-4-{[(2R)-2-azaniumyl-2-carboxylatoethyl]sulfanyl}butanoate  (cytosol)
   Genes: CP102285_1_3331 or CP102285_1_3826

8. L-cystathionine L-homocysteine-lyase (deaminating; pyruvate-forming) (rxn15166_c0), EC 4.4.1.13
   H2O + (2R)-2-azaniumyl-4-{[(2R)-2-azaniumyl-2-carboxylatoethyl]sulfanyl}butanoate -> Pyruvate + NH3 + Homocysteine  (cytosol)
   Genes: CP102285_1_1215 or CP102285_1_2562 or CP102285_1_3331 or CP102285_1_3826

9. 5-Methyltetrahydrofolate:L-homocysteine S-methyltransferase (rxn00693_c0), EC 2.1.1.13
   Homocysteine + 5-Methyltetrahydrofolate -> L-Methionine + Tetrahydrofolate  (cytosol)
   Genes: CP102285_1_2115
   KEGG R00946; MetaNetX MNXR101481

10. 5-Methyltetrahydropteroyltri-L-glutamate:L-homocysteine S-methyltransferase (rxn03052_c0), EC 2.1.1.14
   Homocysteine + 5-Methyltetrahydropteroyltri-L-glutamate -> L-Methionine + Tetrahydropteroyltri-L-glutamate  (cytosol)
   KEGG R04405; MetaNetX MNXR101555

11. 5-methyltetrahydropteroyltri-L-glutamate:L-selenohomocysteine Se-methyltransferase (rxn16206_c0), EC 2.1.1.13
   5-Methyltetrahydropteroyltri-L-glutamate + Selenohomocysteine <-> Tetrahydropteroyltri-L-glutamate + Selenomethionine  (cytosol)
   Genes: CP102285_1_2115

12. Selenocystathionine L-homocysteine-lyase (deaminating) (rxn03379_c0), EC 4.4.1.13
   H2O + Selenocystathionine -> Pyruvate + NH3 + Selenohomocysteine  (cytosol)
   Genes: CP102285_1_1215 or CP102285_1_2562 or CP102285_1_3331 or CP102285_1_3826
   KEGG R04941; MetaNetX MNXR104316

13. O-Acetylhomoserine succinate-lyase (adding cysteine) (rxn03382_c0), EC 2.5.1.48
   Selenocysteine + O-Acetylhomoserine <-> H+ + Acetate + Selenocystathionine  (cytosol)
   Genes: CP102285_1_3331 or CP102285_1_3826

14. O-Acetyl-L-homoserine succinate-lyase (adding cysteine) (rxn02302_c0), EC 2.5.1.48
   O-Acetyl-L-homoserine + L-Cysteine <-> H+ + Acetate + Cystathionine  (cytosol)
   Genes: CP102285_1_3331 or CP102285_1_3826

15. Cystathionine L-homocysteine-lyase (deaminating) (rxn00950_c0), EC 4.4.1.13
   H2O + Cystathionine -> Pyruvate + NH3 + Homocysteine  (cytosol)
   Genes: CP102285_1_1215 or CP102285_1_2562 or CP102285_1_3331 or CP102285_1_3826

16. O-phosphorylhomoserine:selenocysteine Se-(3-amino-3-carboxypropyl)transferase (rxn06820_c0), EC 2.5.1.48
   Selenocysteine + O-Phosphorylhomoserine <-> Phosphate + H+ + Selenocystathionine  (cytosol)
   Genes: CP102285_1_3331 or CP102285_1_3826
   KEGG R04944; MetaNetX MNXR109239

17. O-succinylhomoserine lyase (methanethiol) (rxn09948_c0), EC 2.5.1.48
   MTTL + O-Succinyl-L-homoserine -> H+ + L-Methionine + Succinate  (cytosol)
   Genes: CP102285_1_3331 or CP102285_1_3826

18. S-Alkyl-L-cysteine alkylthiol-lyase (deaminating) (rxn06282_c0), EC 4.4.1.13
   H2O + H+ + S-Alkyl-L-cysteine -> Pyruvate + NH3 + Alkyl thiol  (cytosol)
   Genes: CP102285_1_1215 or CP102285_1_2562 or CP102285_1_3331 or CP102285_1_3826
   KEGG R02953; MetaNetX MNXR107849

19. RS-CH2-CH(NH3+)COO- thiol-lyase (deaminating) (rxn06404_c0), EC 4.4.1.13
   H2O + H+ + S-Aryl-L-cysteine -> Pyruvate + NH3 + RSH  (cytosol)
   Genes: CP102285_1_1215 or CP102285_1_2562 or CP102285_1_3331 or CP102285_1_3826
   KEGG R03528; MetaNetX MNXR108231

20. O-phosphorylhomoserine:selenocysteine Se-(3-amino-3-carboxypropyl)transferase (rxn15500_c0), EC 2.5.1.48
   O-Phospho-L-homoserine + Selenocysteine -> Phosphate + Selenocystathionine  (cytosol)
   Genes: CP102285_1_3331 or CP102285_1_3826